Organism: Saccharomyces cerevisiae S288C
Source: YMDB

## Reactions of these enzymes among the pathway's metabolites
1. PA(14:1(11Z)/15:1(11Z)) + Hydrogen Ion + Cytidine triphosphate => Pyrophosphate + CDP-DG(14:1(11Z)/15:1(11Z)); enzyme: Phosphatidate cytidylyltransferase (CDS1), Phosphatidate cytidylyltransferase, mitochondrial (TAM41)
2. CDP-DG(14:1(11Z)/15:1(11Z)) + Glycerol 3-phosphate => PGP(16:0/16:0) + Hydrogen Ion + Cytidine monophosphate; enzyme: CDP-diacylglycerol--glycerol-3-phosphate 3-phosphatidyltransferase (PGS1)
3. PGP(16:0/16:0) + water => phosphate + PG(16:0/16:0); enzyme: Phosphatidylglycerophosphatase GEP4, mitochondrial (GEP4)
4. PG(16:0/16:0) + CDP-DG(15:1(11Z)/28:1(9Z)) => Cytidine monophosphate + Hydrogen Ion + CL(14:1(11Z)/15:1(11Z)/15:1(11Z)/28:1(9Z)); enzyme: Cardiolipin synthase (CRD1)
5. CL(14:1(11Z)/15:1(11Z)/15:1(11Z)/28:1(9Z)) => 1-MLCL(0:0/16:0/16:0/16:0); enzyme: Cld1p (N1P9W4)
6. 2-MLCL(16:0/16:0/16:0/0:0) => CL(14:1(11Z)/15:1(11Z)/15:1(11Z)/28:1(9Z)); enzyme: Taz1p (N1NWI7)

## Proteins
Probable 1-acyl-sn-glycerol-3-phosphate acyltransferase (SLC1, YDL052C, P33333); Glycerol-3-phosphate O-acyltransferase 1 (GPT1, YBL011W, P32784); Glycerol-3-phosphate O-acyltransferase 2 (GPT2, YKR067W, P36148); Lysophospholipid acyltransferase (ALE1, YOR175C, Q08548); CDP-diacylglycerol--glycerol-3-phosphate 3-phosphatidyltransferase (PGS1, YCL004W, P25578); Phosphatidate cytidylyltransferase (CDS1, YBR029C, P38221); Cardiolipin synthase (CRD1, YDL142C, Q07560); Lipase 5 (TGL5, YOR081C, Q12043); Lipase 4 (TGL4, YKR089C, P36165); Phosphatidylglycerophosphatase GEP4, mitochondrial (GEP4, YHR100C, P38812); Taz1p (N1NWI7); Cld1p (N1P9W4); Mitochondrial distribution and morphology protein 35 (MDM35, YKL053C-A, O60200); Mitochondrial distribution and morphology protein 10 (MDM10, YAL010C, P18409); Maintenance of mitochondrial morphology protein 1 (MMM1, YLL006W, P41800); Mitochondrial distribution and morphology protein 34 (MDM34, YGL219C, P53083); Phosphatidate cytidylyltransferase, mitochondrial (TAM41, YGR046W, P53230); Protein UPS1, mitochondrial (UPS1, YLR193C, Q05776); Lysophosphatidic acid:oleoyl-CoA acyltransferase 1 (LOA1, YPR139C, Q06508); Mitochondrial distribution and morphology protein 12 (MDM12, YOL009C, Q92328)

## Metabolites
Coenzyme A; Glycerol 3-phosphate; Pyrophosphate; LPA(16:0/0:0); Cytidine triphosphate; Palmityl-CoA; Dihydroxyacetone phosphate; Cytidine monophosphate; NADPH; NADP; hexadec-2-enoyl-CoA; palmitoyl-CoA; hydron; water; phosphate; PA(16:0/16:1(9Z)); CL(14:1(11Z)/15:1(11Z)/15:1(11Z)/28:1(9Z)); 1-MLCL(0:0/16:0/16:0/16:0); 2-MLCL(16:0/16:0/16:0/0:0); CDP-DG(14:1(11Z)/15:1(11Z)); CDP-DG(15:1(11Z)/28:1(9Z)); PA(14:1(11Z)/15:1(11Z)); PGP(16:0/16:0); PG(16:0/16:0); Glycerone phosphate

Pathway: Cardiolipin Biosynthesis CL(14:1(11Z)/15:1(11Z)/15:1(11Z)/28:1(9Z)) (PW009813)